A KEGG organism pathway
Organism: Elizabethkingia anophelis JM-87 (Prokaryotes > Bacteria > Bacteroidota > Elizabethkingia) (part 1 of 2)
The steps and any description are KEGG's general ones. This genome's genes are matched to them by orthology.

## Reaction sequence 1
1) beta-D-Glucose 6-phosphate <=> D-Glucono-1,5-lactone 6-phosphate. beta-D-Glucose 6-phosphate + NADP+ <=> D-Glucono-1,5-lactone 6-phosphate + NADPH + H+ (R02736, EC 1.1.1.363, 1.1.1.49). Catalysed by glucose-6-phosphate 1-dehydrogenase: BBD30_13375. Alternatively: beta-D-Glucose 6-phosphate + NAD+ <=> D-Glucono-1,5-lactone 6-phosphate + NADH + H+ (R10907, EC 1.1.1.363). Catalysed by glucose-6-phosphate 1-dehydrogenase: BBD30_13375.
2) D-Glucono-1,5-lactone 6-phosphate <=> 6-Phospho-D-gluconate. D-Glucono-1,5-lactone 6-phosphate + H2O <=> 6-Phospho-D-gluconate (R02035, EC 3.1.1.31). Catalysed by 6-phosphogluconolactonase: BBD30_13370; 6-phosphogluconolactonase: BBD30_02250, BBD30_13635.
3) 6-Phospho-D-gluconate <=> D-Ribulose 5-phosphate. 6-Phospho-D-gluconate + NADP+ <=> D-Ribulose 5-phosphate + CO2 + NADPH + H+ (R01528, EC 1.1.1.44). Catalysed by 6-phosphogluconate dehydrogenase: BBD30_13380. Alternatively: 6-Phospho-D-gluconate + NAD+ <=> D-Ribulose 5-phosphate + CO2 + NADH + H+ (R10221, EC 1.1.1.343). Catalysed by 6-phosphogluconate dehydrogenase: BBD30_13380.
4) D-Ribulose 5-phosphate <=> D-Xylulose 5-phosphate (R01529, EC 5.1.3.1). Catalysed by ribulose-phosphate 3-epimerase: BBD30_15515.
5) From the product of step 3: D-Ribulose 5-phosphate <=> D-Ribose 5-phosphate. D-Ribose 5-phosphate <=> D-Ribulose 5-phosphate (R01056, EC 5.3.1.6). Catalysed by ribose 5-phosphate isomerase B: BBD30_06705.
6) D-Ribose 5-phosphate + D-Xylulose 5-phosphate <=> Sedoheptulose 7-phosphate + D-Glyceraldehyde 3-phosphate. Sedoheptulose 7-phosphate + D-Glyceraldehyde 3-phosphate <=> D-Ribose 5-phosphate + D-Xylulose 5-phosphate (R01641, EC 2.2.1.1). Catalysed by transketolase: BBD30_10595, BBD30_10600.
7) Sedoheptulose 7-phosphate + D-Glyceraldehyde 3-phosphate <=> D-Erythrose 4-phosphate + D-Fructose 6-phosphate (R08575, EC 2.2.1.2). Catalysed by transaldolase: BBD30_15935.
8) D-Erythrose 4-phosphate + D-Xylulose 5-phosphate <=> D-Fructose 6-phosphate + D-Glyceraldehyde 3-phosphate. D-Fructose 6-phosphate + D-Glyceraldehyde 3-phosphate <=> D-Erythrose 4-phosphate + D-Xylulose 5-phosphate (R01067, EC 2.2.1.1). Catalysed by transketolase: BBD30_10595, BBD30_10600.
9) D-Fructose 6-phosphate <=> alpha-D-Glucose 6-phosphate. alpha-D-Glucose 6-phosphate <=> D-Fructose 6-phosphate (R13199, EC 5.3.1.9). Catalysed by glucose-6-phosphate isomerase: BBD30_07515.
10) alpha-D-Glucose 6-phosphate <=> beta-D-Glucose 6-phosphate (R02739, EC 5.3.1.9). Catalysed by glucose-6-phosphate isomerase: BBD30_07515.

## Reaction sequence 2
1) Phosphoenolpyruvate + CO2 <=> Oxaloacetate. Orthophosphate + Oxaloacetate <=> H2O + Phosphoenolpyruvate + CO2 (R00345, EC 4.1.1.31). Catalysed by phosphoenolpyruvate carboxylase: BBD30_16880.
2) Oxaloacetate <=> (S)-Malate. (S)-Malate + NAD+ <=> Oxaloacetate + NADH + H+ (R00342, EC 1.1.1.37). Catalysed by malate dehydrogenase: BBD30_03425.

## Reaction sequence 3 (genes listed for only part of it)
1) CO2 + D-Ribulose 1,5-bisphosphate <=> 3-Phospho-D-glycerate. Reaction R00024. No gene is listed for this step.
2) 3-Phospho-D-glycerate <=> 3-Phospho-D-glyceroyl phosphate. ATP + 3-Phospho-D-glycerate <=> ADP + 3-Phospho-D-glyceroyl phosphate (R01512, EC 2.7.2.3). Catalysed by phosphoglycerate kinase: BBD30_06700.
3) 3-Phospho-D-glyceroyl phosphate <=> D-Glyceraldehyde 3-phosphate. D-Glyceraldehyde 3-phosphate + Orthophosphate + NAD+ <=> 3-Phospho-D-glyceroyl phosphate + NADH + H+ (R01061, EC 1.2.1.12). Catalysed by glyceraldehyde 3-phosphate dehydrogenase (phosphorylating): BBD30_03685.
4) D-Glyceraldehyde 3-phosphate <=> Glycerone phosphate (R01015, EC 5.3.1.1). Catalysed by triosephosphate isomerase (TIM): BBD30_00620.
5) D-Glyceraldehyde 3-phosphate + Glycerone phosphate <=> D-Fructose 1,6-bisphosphate. D-Fructose 1,6-bisphosphate <=> Glycerone phosphate + D-Glyceraldehyde 3-phosphate (R01068, EC 4.1.2.13). Catalysed by fructose-bisphosphate aldolase, class II: BBD30_07180.
6) D-Fructose 1,6-bisphosphate <=> D-Fructose 6-phosphate. D-Fructose 1,6-bisphosphate + H2O <=> D-Fructose 6-phosphate + Orthophosphate (R00762, EC 3.1.3.11). Catalysed by fructose-1,6-bisphosphatase I: BBD30_11030.
7) D-Fructose 6-phosphate + D-Glyceraldehyde 3-phosphate <=> D-Erythrose 4-phosphate + D-Xylulose 5-phosphate. Reaction R01067 (BBD30_10595, BBD30_10600), as in step 8 of reaction sequence 1.
8) D-Erythrose 4-phosphate + Glycerone phosphate <=> Sedoheptulose 1,7-bisphosphate. Sedoheptulose 1,7-bisphosphate <=> Glycerone phosphate + D-Erythrose 4-phosphate (R01829, EC 4.1.2.13). Catalysed by fructose-bisphosphate aldolase, class II: BBD30_07180.
9) From the product of step 7: D-Erythrose 4-phosphate + D-Fructose 6-phosphate <=> Sedoheptulose 7-phosphate + D-Glyceraldehyde 3-phosphate. Reaction R08575 (BBD30_15935), as in step 7 of reaction sequence 1.
10) From the product of step 8: Sedoheptulose 1,7-bisphosphate <=> Sedoheptulose 7-phosphate. Reaction R01845. No gene is listed for this step.
11) Sedoheptulose 7-phosphate + D-Glyceraldehyde 3-phosphate <=> D-Ribose 5-phosphate + D-Xylulose 5-phosphate. Reaction R01641 (BBD30_10595, BBD30_10600), as in step 6 of reaction sequence 1.
12) D-Ribose 5-phosphate <=> D-Ribulose 5-phosphate. Reaction R01056 (BBD30_06705), as in step 5 of reaction sequence 1.
13) From the product of step 11: D-Xylulose 5-phosphate <=> D-Ribulose 5-phosphate. Reaction R01529 (BBD30_15515), as in step 4 of reaction sequence 1.
14) D-Ribulose 5-phosphate <=> D-Ribulose 1,5-bisphosphate. Reaction R01523. No gene is listed for this step.

## Reaction sequence 4 (genes listed for only part of it)
1) Acetyl-CoA <=> Pyruvate. Reaction R01196 or R10866. No gene is listed for this step.
2) Pyruvate <=> Phosphoenolpyruvate. Reaction R00199 or R00206. No gene is listed for this step.
3) Phosphoenolpyruvate <=> Oxaloacetate. Reaction R00345 (BBD30_16880), as in step 1 of reaction sequence 2.
4) Oxaloacetate <=> (S)-Malate. Reaction R00342 (BBD30_03425), as in step 2 of reaction sequence 2.
5) (S)-Malate <=> Fumarate. (S)-Malate <=> Fumarate + H2O (R01082, EC 4.2.1.2). Catalysed by fumarate hydratase, class I: BBD30_07425; fumarate hydratase, class II: BBD30_07420.
6) Fumarate <=> Succinate. Quinone + Succinate <=> Hydroquinone + Fumarate (R02164, EC 1.3.5.1). Catalysed by succinate dehydrogenase flavoprotein subunit: sdhA (BBD30_02895), sdhA (BBD30_05075); succinate dehydrogenase iron-sulfur subunit: BBD30_02890, BBD30_05070; succinate dehydrogenase cytochrome b subunit: BBD30_02900, BBD30_05080.
7) Succinate <=> Succinyl-CoA. ATP + Succinate + CoA <=> ADP + Orthophosphate + Succinyl-CoA (R00405, EC 6.2.1.5). Catalysed by succinyl-CoA synthetase alpha subunit: BBD30_12610; succinyl-CoA synthetase beta subunit: BBD30_03885.
8) Succinyl-CoA <=> 2-Oxoglutarate. Reaction R01197. No gene is listed for this step.
9) 2-Oxoglutarate <=> Isocitrate. Isocitrate + NADP+ <=> 2-Oxoglutarate + CO2 + NADPH + H+ (R00267, EC 1.1.1.42). Catalysed by isocitrate dehydrogenase: BBD30_13510.
10) Isocitrate <=> cis-Aconitate. Isocitrate <=> cis-Aconitate + H2O (R01900, EC 4.2.1.3). Catalysed by aconitate hydratase A / 2-methylisocitrate dehydratase: BBD30_07715, BBD30_17635.
11) cis-Aconitate <=> Citrate. Citrate <=> cis-Aconitate + H2O (R01325, EC 4.2.1.3). Catalysed by aconitate hydratase A / 2-methylisocitrate dehydratase: BBD30_07715, BBD30_17635.
12) Citrate <=> (3S)-Citryl-CoA. Reaction R01322. No gene is listed for this step.
13) (3S)-Citryl-CoA <=> Oxaloacetate + Acetyl-CoA. Reaction R00354. No gene is listed for this step.

## Reaction sequence 5 (genes listed for only part of it)
1) Phenylacetic acid <=> Phenylacetyl-CoA. ATP + Phenylacetic acid + CoA <=> AMP + Diphosphate + Phenylacetyl-CoA (R02539, EC 6.2.1.30). Catalysed by phenylacetate-CoA ligase: BBD30_09285.
2) Phenylacetyl-CoA <=> 2-(1,2-Epoxy-1,2-dihydrophenyl)acetyl-CoA. Phenylacetyl-CoA + Oxygen + NADPH + H+ <=> 2-(1,2-Epoxy-1,2-dihydrophenyl)acetyl-CoA + H2O + NADP+ (R09838, EC 1.14.13.149). Catalysed by ring-1,2-phenylacetyl-CoA epoxidase subunit PaaA: BBD30_09300; ring-1,2-phenylacetyl-CoA epoxidase subunit PaaB: BBD30_09305; ring-1,2-phenylacetyl-CoA epoxidase subunit PaaC: BBD30_09310; ring-1,2-phenylacetyl-CoA epoxidase subunit PaaD: BBD30_09320; ring-1,2-phenylacetyl-CoA epoxidase subunit PaaE: BBD30_09290, BBD30_15710.
3) 2-(1,2-Epoxy-1,2-dihydrophenyl)acetyl-CoA <=> 2-Oxepin-2(3H)-ylideneacetyl-CoA (R09837, EC 5.3.3.18). Catalysed by 2-(1,2-epoxy-1,2-dihydrophenyl)acetyl-CoA isomerase: BBD30_09325.
4) 2-Oxepin-2(3H)-ylideneacetyl-CoA <=> 3-Oxo-5,6-dehydrosuberyl-CoA semialdehyde. 2-Oxepin-2(3H)-ylideneacetyl-CoA + H2O <=> 3-Oxo-5,6-dehydrosuberyl-CoA semialdehyde (R09836, EC 3.3.2.12). Catalysed by oxepin-CoA hydrolase / 3-oxo-5,6-dehydrosuberyl-CoA semialdehyde dehydrogenase: BBD30_09355.
5) 3-Oxo-5,6-dehydrosuberyl-CoA semialdehyde <=> 3-Oxo-5,6-dehydrosuberyl-CoA. 3-Oxo-5,6-dehydrosuberyl-CoA semialdehyde + NADP+ + H2O <=> 3-Oxo-5,6-dehydrosuberyl-CoA + NADPH + H+ (R09820, EC 1.2.1.91). Catalysed by oxepin-CoA hydrolase / 3-oxo-5,6-dehydrosuberyl-CoA semialdehyde dehydrogenase: BBD30_09355.
6) 3-Oxo-5,6-dehydrosuberyl-CoA <=> 5-Carboxy-2-pentenoyl-CoA. 3-Oxo-5,6-dehydrosuberyl-CoA + CoA <=> 5-Carboxy-2-pentenoyl-CoA + Acetyl-CoA (R09839, EC 2.3.1.223). Catalysed by 2-(1,2-epoxy-1,2-dihydrophenyl)acetyl-CoA isomerase: BBD30_09325.
7) 5-Carboxy-2-pentenoyl-CoA <=> (3S)-3-Hydroxyadipyl-CoA. Reaction R06942. No gene is listed for this step.
8) (3S)-3-Hydroxyadipyl-CoA <=> 3-Oxoadipyl-CoA. (3S)-3-Hydroxyadipyl-CoA + NAD+ <=> 3-Oxoadipyl-CoA + NADH + H+ (R06941, EC 1.1.1.157). Catalysed by 3-hydroxybutyryl-CoA dehydrogenase: BBD30_02930, BBD30_09330, BBD30_18760.
9) 3-Oxoadipyl-CoA <=> Succinyl-CoA. Succinyl-CoA + Acetyl-CoA <=> CoA + 3-Oxoadipyl-CoA (R00829, EC 2.3.1.16, 2.3.1.174). Catalysed by acetyl-CoA acyltransferase: BBD30_15745; 3-oxoadipyl-CoA thiolase: BBD30_09340.

## Reaction sequence 6 (genes listed for only part of it)
1) Oxaloacetate + Propanoyl-CoA <=> 2-Methylcitrate. Reaction R00931. No gene is listed for this step.
2) 2-Methylcitrate <=> 2-Methyl-trans-aconitate. Reaction R11263. No gene is listed for this step.
3) 2-Methyl-trans-aconitate <=> (Z)-But-2-ene-1,2,3-tricarboxylate. Reaction R11264. No gene is listed for this step.
4) (Z)-But-2-ene-1,2,3-tricarboxylate <=> (2S,3R)-3-Hydroxybutane-1,2,3-tricarboxylate. (2S,3R)-3-Hydroxybutane-1,2,3-tricarboxylate <=> (Z)-But-2-ene-1,2,3-tricarboxylate + H2O (R04425, EC 4.2.1.99). Catalysed by aconitate hydratase A / 2-methylisocitrate dehydratase: BBD30_07715, BBD30_17635.
5) (2S,3R)-3-Hydroxybutane-1,2,3-tricarboxylate <=> Succinate. (2S,3R)-3-Hydroxybutane-1,2,3-tricarboxylate <=> Pyruvate + Succinate (R00409, EC 4.1.3.30). Catalysed by isocitrate/methylisocitrate lyase: BBD30_03715.
6) Succinate <=> Fumarate. Reaction R02164 (sdhA, BBD30_02890, BBD30_05070, BBD30_02900, BBD30_05080), as in step 6 of reaction sequence 4.
7) Fumarate <=> (S)-Malate. Reaction R01082 (BBD30_07425, BBD30_07420), as in step 5 of reaction sequence 4.
8) (S)-Malate <=> Oxaloacetate. Reaction R00342 (BBD30_03425), as in step 2 of reaction sequence 2. Alternatively: (S)-Malate + Quinone <=> Oxaloacetate + Hydroquinone (R00361, EC 1.1.5.4). Catalysed by malate dehydrogenase (quinone): BBD30_00590.

## Reaction sequence 7 (genes listed for only part of it)
1) D-Galacturonate <=> D-Tagaturonate (R01983, EC 5.3.1.12). Catalysed by glucuronate isomerase: BBD30_05605.
2) D-Tagaturonate <=> D-Altronate. Reaction R02555. No gene is listed for this step.
3) D-Altronate <=> 2-Dehydro-3-deoxy-D-gluconate. D-Altronate <=> 2-Dehydro-3-deoxy-D-gluconate + H2O (R01540, EC 4.2.1.7). Catalysed by altronate hydrolase: BBD30_08730.
4) 2-Dehydro-3-deoxy-D-gluconate <=> 2-Dehydro-3-deoxy-6-phospho-D-gluconate. ATP + 2-Dehydro-3-deoxy-D-gluconate <=> ADP + 2-Dehydro-3-deoxy-6-phospho-D-gluconate (R01541, EC 2.7.1.45). Catalysed by 2-dehydro-3-deoxygluconokinase: BBD30_05620.
5) 2-Dehydro-3-deoxy-6-phospho-D-gluconate <=> Pyruvate + D-Glyceraldehyde 3-phosphate. 2-Dehydro-3-deoxy-6-phospho-D-gluconate <=> D-Glyceraldehyde 3-phosphate + Pyruvate (R05605, EC 4.1.2.14). Catalysed by 2-dehydro-3-deoxyphosphogluconate aldolase / (4S)-4-hydroxy-2-oxoglutarate aldolase: BBD30_05625.

## Reaction sequence 8 (genes listed for only part of it)
1) Sulfate <=> Adenylyl sulfate. ATP + Sulfate <=> Diphosphate + Adenylyl sulfate (R00529, EC 2.7.7.4). Catalysed by sulfate adenylyltransferase subunit 1: BBD30_10365; sulfate adenylyltransferase subunit 2: BBD30_10360.
2) Adenylyl sulfate <=> 3'-Phosphoadenylyl sulfate. Reaction R00509. No gene is listed for this step.
3) 3'-Phosphoadenylyl sulfate <=> Sulfite. Thioredoxin + 3'-Phosphoadenylyl sulfate <=> Thioredoxin disulfide + Sulfite + Adenosine 3',5'-bisphosphate (R02021, EC 1.8.4.8). Catalysed by phosphoadenosine phosphosulfate reductase: BBD30_10355.
4) Sulfite <=> Hydrogen sulfide. Hydrogen sulfide + 3 NADP+ + 3 H2O <=> Sulfite + 3 NADPH + 3 H+ (R00858, EC 1.8.1.2). Catalysed by sulfite reductase (NADPH) flavoprotein alpha-component: BBD30_08345, BBD30_10385; sulfite reductase (NADPH) hemoprotein beta-component: BBD30_10390.

## Further reactions
* Acetyl-CoA <=> Malonyl-CoA. ATP + Acetyl-CoA + HCO3- <=> ADP + Orthophosphate + Malonyl-CoA (R00742, EC 6.4.1.2). Catalysed by acetyl-CoA carboxylase, biotin carboxylase subunit: BBD30_05340; acetyl-CoA carboxylase carboxyl transferase subunit alpha: BBD30_05390; acetyl-CoA carboxylase carboxyl transferase subunit beta: BBD30_07175; acetyl-CoA carboxylase biotin carboxyl carrier protein: BBD30_05335.
* (S)-Methylmalonyl-CoA <=> (R)-Methylmalonyl-CoA. (R)-Methylmalonyl-CoA <=> (S)-Methylmalonyl-CoA (R02765, EC 5.1.99.1). Catalysed by methylmalonyl-CoA/ethylmalonyl-CoA epimerase: BBD30_11505.
* (R)-Methylmalonyl-CoA <=> Succinyl-CoA (R00833, EC 5.4.99.2). Catalysed by methylmalonyl-CoA mutase: BBD30_07440, BBD30_15635.
* (S)-3-Hydroxybutanoyl-CoA <=> Acetoacetyl-CoA. (S)-3-Hydroxybutanoyl-CoA + NAD+ <=> Acetoacetyl-CoA + NADH + H+ (R01975, EC 1.1.1.35). Catalysed by 3-hydroxyacyl-CoA dehydrogenase: BBD30_15735.
* Acetoacetyl-CoA <=> Acetyl-CoA. 2 Acetyl-CoA <=> CoA + Acetoacetyl-CoA (R00238, EC 2.3.1.16, 2.3.1.9). Catalysed by acetyl-CoA C-acetyltransferase: BBD30_02780, BBD30_02790, BBD30_15535; acetyl-CoA acyltransferase: BBD30_15745.
* (2S)-Ethylmalonyl-CoA <=> (2R)-Ethylmalonyl-CoA (R09979, EC 5.1.99.1). Catalysed by methylmalonyl-CoA/ethylmalonyl-CoA epimerase: BBD30_11505.
* Oxaloacetate + Acetyl-CoA <=> Citrate. Citrate + CoA <=> Acetyl-CoA + H2O + Oxaloacetate (R00351, EC 2.3.3.1). Catalysed by citrate synthase: BBD30_08520.
* Isocitrate <=> Oxalosuccinate. Isocitrate + NADP+ <=> Oxalosuccinate + NADPH + H+ (R01899, EC 1.1.1.42). Catalysed by isocitrate dehydrogenase: BBD30_13510.
* Oxalosuccinate <=> 2-Oxoglutarate. Oxalosuccinate <=> 2-Oxoglutarate + CO2 (R00268, EC 1.1.1.42). Catalysed by isocitrate dehydrogenase: BBD30_13510.
* 2-Oxoglutarate <=> L-Glutamate. L-Glutamate + NADP+ + H2O <=> 2-Oxoglutarate + Ammonia + NADPH + H+ (R00248, EC 1.4.1.13, 1.4.1.4). Catalysed by glutamate dehydrogenase (NADP+): BBD30_06070; glutamate synthase (NADPH) large chain: BBD30_13865; glutamate synthase (NADPH) small chain: gltD (BBD30_13870).
* 5-Oxopentanoate <=> Glutarate. 5-Oxopentanoate + NAD+ + H2O <=> Glutarate + NADH + H+ (R02401, EC 1.2.1.20). Catalysed by succinate-semialdehyde dehydrogenase / glutarate-semialdehyde dehydrogenase: BBD30_05015.
* Glutaryl-CoA <=> Crotonoyl-CoA. Glutaryl-CoA + Electron-transferring flavoprotein <=> Crotonoyl-CoA + Reduced electron-transferring flavoprotein + CO2 (R02488, EC 1.3.8.6). Catalysed by glutaryl-CoA dehydrogenase: BBD30_02665, BBD30_15355.
* L-2-Aminoadipate 6-semialdehyde <=> L-2-Aminoadipate (R13037). Catalysed by L-aminoadipate-semialdehyde dehydrogenase: BBD30_16395.
* Glycine <=> L-Serine. 5,10-Methylenetetrahydrofolate + Glycine + H2O <=> Tetrahydrofolate + L-Serine (R00945, EC 2.1.2.1). Catalysed by glycine hydroxymethyltransferase: glyA (BBD30_10080).
* 2-Phospho-D-glycerate <=> Phosphoenolpyruvate. 2-Phospho-D-glycerate <=> Phosphoenolpyruvate + H2O (R00658, EC 4.2.1.11). Catalysed by enolase 1/2/3: BBD30_08515.
* Coenzyme M 7-mercaptoheptanoylthreonine-phosphate heterodisulfide <=> Coenzyme B + Coenzyme M. Coenzyme M 7-mercaptoheptanoylthreonine-phosphate heterodisulfide + Dihydromethanophenazine <=> Coenzyme B + Coenzyme M + Methanophenazine (R04540, EC 1.8.98.1). Catalysed by heterodisulfide reductase subunit D: BBD30_07550.
* Acetate <=> Acetyl-CoA. ATP + Acetate + CoA <=> AMP + Diphosphate + Acetyl-CoA (R00235, EC 6.2.1.1). Catalysed by acetyl-CoA synthetase: BBD30_16550.
* 10-Formyltetrahydrofolate <=> 5,10-Methenyltetrahydrofolate. 5,10-Methenyltetrahydrofolate + H2O <=> 10-Formyltetrahydrofolate + H+ (R01655, EC 3.5.4.9). Catalysed by methylenetetrahydrofolate dehydrogenase (NADP+) / methenyltetrahydrofolate cyclohydrolase: BBD30_07510.
* 5,10-Methenyltetrahydrofolate <=> 5,10-Methylenetetrahydrofolate. 5,10-Methylenetetrahydrofolate + NADP+ <=> 5,10-Methenyltetrahydrofolate + NADPH (R01220, EC 1.5.1.5). Catalysed by methylenetetrahydrofolate dehydrogenase (NADP+) / methenyltetrahydrofolate cyclohydrolase: BBD30_07510.
* 5,10-Methylenetetrahydrofolate <=> 5-Methyltetrahydrofolate. 5-Methyltetrahydrofolate + NAD+ <=> 5,10-Methylenetetrahydrofolate + NADH + H+ (R07168, EC 1.5.1.54). Catalysed by methylenetetrahydrofolate reductase (NADH): BBD30_08690.
* (2R)-3-Sulfolactate <=> 3-Sulfopyruvate. (2R)-3-Sulfolactate + NAD+ <=> 3-Sulfopyruvate + NADH + H+ (R07136, EC 1.1.1.37). Catalysed by malate dehydrogenase: BBD30_03425.
* L-Aspartate <=> 4-Phospho-L-aspartate. ATP + L-Aspartate <=> ADP + 4-Phospho-L-aspartate (R00480, EC 2.7.2.4). Catalysed by aspartate kinase: BBD30_11035, BBD30_12040; bifunctional aspartokinase / homoserine dehydrogenase 1: BBD30_08655, BBD30_15555.
* 4-Phospho-L-aspartate <=> L-Aspartate 4-semialdehyde. L-Aspartate 4-semialdehyde + Orthophosphate + NADP+ <=> 4-Phospho-L-aspartate + NADPH + H+ (R02291, EC 1.2.1.11). Catalysed by aspartate-semialdehyde dehydrogenase: BBD30_07890.
* 5-Carboxymethyl-2-hydroxymuconate <=> 5-Carboxy-2-oxohept-3-enedioate (R04379, EC 5.3.3.10). Catalysed by 5-carboxymethyl-2-hydroxymuconate isomerase: BBD30_04215.
* L-Ribulose 5-phosphate <=> D-Xylulose 5-phosphate (R05850, EC 5.1.3.4). Catalysed by L-ribulose-5-phosphate 4-epimerase: araD (BBD30_10900).
* D-Fructose 6-phosphate <=> D-Fructose 1,6-bisphosphate. ATP + D-Fructose 6-phosphate <=> ADP + D-Fructose 1,6-bisphosphate (R00756, EC 2.7.1.11). Catalysed by 6-phosphofructokinase 1: BBD30_03680.
* Oxaloacetate <=> Phosphoenolpyruvate. ATP + Oxaloacetate <=> ADP + Phosphoenolpyruvate + CO2 (R00341, EC 4.1.1.49). Catalysed by phosphoenolpyruvate carboxykinase (ATP): BBD30_08100.

The pathway described above: Microbial metabolism in diverse environments - Elizabethkingia anophelis JM-87
KEGG pathway een01120
Class: Pathway map
